169435.91 (emmamglass/ProbioticsAndWomensHealth): Folate biosynthesis
Organism: Anaerotruncus colihominis
9 reactions and 10 genes.
The model file names no subsystems; reactions are grouped by the subsystem or pathway that their identifiers have in BiGG, VMH, KEGG or MetaCyc, so a group may be only a fragment of its pathway.
The model names genes by KEGG entries, such as msd:MYSTI_00298. These are probably homologs, not this organism's own genes.

reaction | equation | compartment | EC | gene rule | PMID
rxn24829_c: Molybdenum Cofactor Biosynthesis Protein 1 | H2O + GTP => 8-amino-2,12,12-trihydroxy-4,4a,5a,6,9,10,11,11a,12,12a-decahydro-[1,3,2]dioxaphosphinino[4',5':5,6]pyrano[3,2-g]pteridine 2-oxide + PPi + H+ | cytosol | 4.1.99.18 | msd:MYSTI_00298 or cpy:Cphy_1480 or nam:NAMH_0386 or dov:DSCO28_30630 or barc:AOA65_0772 or cbei:LF65_03645 | -
rxn00302_c: Gtp 8,9-Hydrolase | H2O + GTP => Formamidopyrimidine nucleoside triphosphate + H+ | cytosol | 3.5.4.16 | capr:EQM14_06850 | -
rxn03419_c: Formamidopyrimidine Nucleoside Triphosphate Amidohydrolase | H2O + Formamidopyrimidine nucleoside triphosphate <=> 2,5-Diaminopyrimidine nucleoside triphosphate + Formate + H+ | cytosol | 3.5.4.16 | capr:EQM14_06850 | -
rxn03421_c: 2,5-Diaminopyrimidine Nucleoside Triphosphate Mutase | 2,5-Diaminopyrimidine nucleoside triphosphate <=> 2,5-Diamino-6-(5'-triphosphoryl-3',4'-trihydroxy-2'-oxopentyl)- amino-4-oxopyrimidine | cytosol | 3.5.4.16 | capr:EQM14_06850 | -
rxn03174_c: 2-Amino-4-Hydroxy-6-(Erythro-1,2,3-Trihydroxypropyl) Dihydropteridine Triphosphate Hydrolase | 2,5-Diamino-6-(5'-triphosphoryl-3',4'-trihydroxy-2'-oxopentyl)- amino-4-oxopyrimidine => H2O + 7,8-Dihydroneopterin 3'-triphosphate | cytosol | 3.5.4.16 | capr:EQM14_06850 | -
rxn02986_c: 2-Amino-4-Hydroxy-6-(Erythro-1,2,3-Trihydroxypropyl) Dihydropteridine Triphosphate Lyase | 7,8-Dihydroneopterin 3'-triphosphate <=> Triphosphate + 6-Pyruvoyltetrahydropterin | cytosol | 4.2.3.12 | amij:EQM06_07510 | -
rxn16806_c: 7,8-Dihydroneopterin 3'-Triphosphate Acetaldehyde-Lyase (6-Carboxy-5,6,7,8-Tetrahydropterin And Triphosphate-Forming) | H2O + 7,8-Dihydroneopterin 3'-triphosphate <=> 2-amino-4-oxo-3,4,5,6,7,8-hexahydropteridine-6-carboxylate + H+ + Acetaldehyde + Triphosphate | cytosol | 4.1.2.50 | amij:EQM06_07510 | -
rxn20499_c: Aminodeoxychorismate Synthase | L-Glutamine + Chorismate <=> ADC + L-Glutamate | cytosol | 2.6.1.85 | rha:RHA1_ro06665 | -
rxn19488_c: 7,8-dihydrofolate synthetase | Dihydropteroate + ATP + L-Glutamate => ADP + Phosphate + H+ + Dihydrofolate | cytosol | 6.3.2.12, 6.3.2.17 | eha:Ethha_1490 | -